One subsystem of AGORA2 Escherichia coli DEC14A, a genome-scale metabolic model of Escherichia coli DEC14A, version 2.01: 26 reactions and 39 genes.

1. aconitase (half-reaction A, Citrate hydro-lyase), EC 4.2.1.3
   Citrate <-> cis-Aconitate + H2O  (cytosol)
   Genes: BE34_RS21445 or (BE34_RS15990 and BE34_RS15990)

2. aconitase (half-reaction B, Isocitrate hydro-lyase), EC 4.2.1.3
   cis-Aconitate + H2O <-> Isocitrate  (cytosol)
   Genes: BE34_RS21445 or (BE34_RS15990 and BE34_RS15990)

3. isocitrate dehydrogenase NAD irreversible
   Isocitrate + NAD+ -> 2-Oxoglutarate + CO2 + NADH  (cytosol)

4. 2-oxoglutarate dehydrogenase, EC 1.2.4.2
   2-Oxoglutarate + H+ + Thiamine diphosphate -> 3-Carboxy-1-hydroxypropyl-ThPP + CO2  (cytosol)
   Genes: 868201.3.108_13.peg or 868201.3.697_11.peg or 868201.3.698_12.peg

5. 3-Carboxy-1-hydroxypropyl-ThPP:lipoamide, EC 1.2.4.2
   3-Carboxy-1-hydroxypropyl-ThPP + lipoamide <-> S-Succinyldihydrolipoamide + Thiamine diphosphate  (cytosol)
   Genes: 868201.3.108_13.peg or 868201.3.697_11.peg or 868201.3.698_12.peg

6. Isocitrate Dehydrogenase (NADP), EC 1.1.1.42
   Isocitrate + NADP+ -> 2-Oxoglutarate + CO2 + NADPH  (cytosol)
   Genes: 868201.3.1170_7.peg

7. Isocitrate lyase, EC 4.1.3.1
   Isocitrate -> glyoxylate + Succinate  (cytosol)
   Genes: 868201.3.4315_41.peg

8. succinate dehydrogenase
   FAD + Succinate -> FADH2 + Fumarate  (cytosol)

9. fumarate reductase, EC 1.3.99.1
   Fumarate + Menaquinol 8 -> Menaquinone 8 + Succinate  (cytosol)
   Genes: 868201.3.4464_26.peg or 868201.3.4465_24.peg

10. Malate dehydrogenase (menaquinone 8 as acceptor), EC 1.1.5.4
   L-malate + Menaquinone 8 -> Menaquinol 8 + Oxaloacetate  (cytosol)
   Genes: 868201.3.2406_40.peg

11. Malate Dehydrogenase, EC 1.1.1.299, 1.1.1.37
   L-malate + NAD+ <-> H+ + NADH + Oxaloacetate  (cytosol)
   Genes: 868201.3.3486_38.peg or 868201.3.770_38.peg

12. ITP oxaloacetate carboxy lyase adding ITP phosphoenolpyruvate forming, irreversible
   ITP(3-) + Oxaloacetate -> CO2 + IDP(3-) + Phosphoenolpyruvate  (cytosol)
   Genes: BE34_RS04320 or WP_000050108.1

13. Oxaloacetate synthase, reversible, EC 2.3.3.1, 2.3.3.3, 4.1.3.7
   Citrate + CoA + H+ <-> Acetyl-CoA + H2O + Oxaloacetate  (cytosol)
   Genes: 868201.3.692.peg

14. phosphoenolpyruvate carboxykinase, EC 4.1.1.49
   ATP + Oxaloacetate -> ADP + CO2 + Phosphoenolpyruvate  (cytosol)
   Genes: BE34_RS05515

15. succinate dehydrogenase (irreversible) (menaquinone8)
   Menaquinone 8 + Succinate -> Fumarate + Menaquinol 8  (cytosol)
   Genes: 868201.3.4514_27.peg or 868201.3.693_29.peg or 868201.3.694_33.peg

16. fumarate reductase, EC 1.3.99.1
   2-Demethylmenaquinol 8 + Fumarate -> 2-Demethylmenaquinone 8 + Succinate  (cytosol)
   Genes: 868201.3.4464_26.peg or 868201.3.4465_24.peg

17. succinate dehydrogenase (irreversible), EC 1.3.5.2
   Ubiquinone-8 + Succinate -> Fumarate + Ubiquinol-8  (cytosol)
   Genes: 868201.3.4514_27.peg or 868201.3.693_29.peg or 868201.3.694_33.peg

18. fumarate reductase, EC 1.3.99.1
   Fumarate + Ubiquinol-8 -> Ubiquinone-8 + Succinate  (cytosol)

19. succinyl-CoA synthetase (ADP-forming), EC 6.2.1.5
   ATP + CoA + Succinate <-> ADP + phosphate + Succinyl-CoA  (cytosol)
   Genes: 868201.3.699_21.peg or 868201.3.700_20.peg

20. succinyl-CoA:enzyme N6-(dihydrolipoyl)lysine S-succinyltransferase, irreversible
   dihydrolipoamide + Succinyl-CoA -> S-Succinyldihydrolipoamide + CoA  (cytosol)
   Genes: 868201.3.108_13.peg or 868201.3.697_11.peg or 868201.3.698_12.peg

21. Fumarase, EC 4.2.1.2
   Fumarate + H2O <-> L-malate  (cytosol)
   Genes: 868201.3.1695_36.peg or 868201.3.1696_34.peg or 868201.3.4432_34.peg or 868201.3.4450_36.peg

22. (S)-Malate:FAD oxidoreductase, irreversible
   FAD + L-malate -> FADH2 + Oxaloacetate  (cytosol)
   Genes: BE34_RS11230 or WP_000758072.1

23. Malate dehydrogenase (ubiquinone 8 as acceptor), EC 1.1.5.4
   L-malate + Ubiquinone-8 -> Oxaloacetate + Ubiquinol-8  (cytosol)
   Genes: 868201.3.2406_40.peg

24. malic enzyme (NAD), EC 1.1.1.38
   L-malate + NAD+ -> CO2 + NADH + Pyruvate  (cytosol)
   Genes: WP_044083617.1 or BE34_RS15110

25. Citrate Lyase, EC 4.1.3.6
   Citrate -> Acetate + Oxaloacetate  (cytosol)
   Genes: BE34_RS19220 or BE34_RS19225 or BE34_RS19215

26. succinate dehyrdogenase, EC 1.3.99.1
   FADH2 + Ubiquinone-8 <-> FAD + Ubiquinol-8  (cytosol)
   Genes: ((BE34_RS01655 or BE34_RS18745) and (BE34_RS01650 or WP_000775540.1 or BE34_RS18750)) or BE34_RS0122265 or BE34_RS18755

Subsystem: Citric acid cycle